AGORA2 Sarcina nov ERR1022468: genome-scale metabolic model of Sarcina nov ERR1022468 (version 2.01)
AGORA2 reconstructs the metabolism of human-associated microbes: drafts from KBase/ModelSEED refined with the DEMETER pipeline (Heinken et al. 2023, PMID 36658342).

The model has 1210 reactions, 1095 metabolites and 768 genes. Metabolites by compartment: cytosol 952, extracellular space 143.

Subsystems (reactions, genes):
- Glycerophospholipid metabolism: 173, 26
- Exchange/demand reaction: 153, 116
- Transport, extracellular: 147, 127
- Fatty acid synthesis: 88, 8
- Cell wall biosynthesis: 62, 25
- Nucleotide interconversion: 51, 37
- Glycolysis/gluconeogenesis: 29, 33
- Vitamin B12 metabolism: 24, 14
- Pyrimidine synthesis: 23, 19
- Valine, leucine, and isoleucine metabolism: 22, 12
- Pyruvate metabolism: 21, 27
- Folate metabolism: 21, 15
- Peptide metabolism: 18, 6
- Pentose phosphate pathway: 17, 21
- Arginine and proline metabolism: 16, 21
- NAD metabolism: 16, 12
- Pyrimidine catabolism: 16, 9
- Aminosugar metabolism: 14, 17
- Starch and sucrose metabolism: 14, 19
- Ubiquinone and other terpenoid-quinone biosynthesis: 14, 1
- Terpenoid backbone biosynthesis: 14, 11
- Methionine and cysteine metabolism: 13, 13
- Reactions with no subsystem: 13, 14
- Glycine, serine, alanine, and threonine metabolism: 12, 17
- Histidine metabolism: 12, 13
- Purine synthesis: 11, 9
- Fructose and mannose metabolism: 11, 19
- Purine catabolism: 10, 16
- CoA synthesis: 10, 8
- Vitamin B2 metabolism: 10, 8
- Phenylalanine metabolism: 10, 12
- Tryptophan metabolism: 9, 8
- Fatty acid oxidation: 8, 4
- Alanine and aspartate metabolism: 8, 11
- Citric acid cycle: 8, 4
- Vitamin B6 metabolism: 7, 4
- Glutamate metabolism: 7, 14
- Urea cycle: 7, 7
- Thiamine metabolism: 7, 11
- Lysine metabolism: 6, 5
- Glyoxylate and dicarboxylate metabolism: 6, 7
- Pentose and glucuronate interconversions: 5, 4
- Plant polysaccharide degradation: 5, 7
- Heme synthesis: 5, 5
- Galactose metabolism: 5, 10
- Propanoate metabolism: 4, 6
- Beta-alanine metabolism: 4, 2
- Nucleotide salvage pathway: 4, 5
- Butanoate metabolism: 3, 3
- Glutathione metabolism: 3, 7
- Cholesterol metabolism: 3, 3
- Tyrosine metabolism: 3, 6
- ROS detoxification: 3, 5
- Unassigned: 3, 2
- Aminobenzoate degradation: 2, 2
- Sulfur metabolism: 2, 2
- Nucleotide sugar metabolism: 2, 2
- Lipopolysaccharide biosynthesis: 2, 2
- tRNA Charging: 2, 2
- Nitrogen metabolism: 2, 1
- Others: 2, 2
- Biotin metabolism: 1, 3
- Benzoate degradation: 1, 2
- Tetrahydrobiopterin metabolism: 1, 1
- Miscellaneous: 1, 2
- Biosynthesis of siderophore group nonribosomal peptides: 1, 1
- Squalene and cholesterol synthesis: 1, 2
- Oxidative phosphorylation: 1, 1
- Selenoamino acid metabolism: 1, 1